Pseudomonas_aeruginosa_PAO1_SEED_model (cdanielmachado/carveme_paper): Ether lipid metabolism
Organism: Pseudomonas aeruginosa PAO1
5 reactions and 6 genes.
The model file names no subsystems; reactions are grouped by the subsystem or pathway that their identifiers have in BiGG, VMH, KEGG or MetaCyc, so a group may be only a fragment of its pathway.

- H2O + Plasmenylethanolamine ⇌ Phosphoethanolamine + 1-Alkenyl-2-acylglycerol in the cytosol_0. Plasmenylethanolamine ethanolamine phosphohydrolase (EC 3.1.4.3), encoded by plcN or plcH or plcB.
- CMP + 2 H+ + Plasmenylethanolamine ⇌ CDPethanolamine + 1-Alkenyl-2-acylglycerol in the cytosol_0. rxn07261 (EC 2.7.8.1), encoded by mraY or mraY.
- CDPethanolamine + 1-Alkyl-2-acylglycerol ⇌ CMP + 2 H+ + 1-Alkyl-2-acylglycerophosphoethanolamine in the cytosol_0. CDPethanolamine 1 alkyl 2 acylglycerol ethanolaminephosphotransferase (EC 2.7.8.1), encoded by mraY or mraY.
- CDPcholine + 1-Alkenyl-2-acylglycerol ⇌ CMP + H+ + Plasmenylcholine in the cytosol_0. CDPcholine:1-alkenyl-2-acylglycerol cholinephosphotransferase (EC 2.7.8.22), encoded by cobV.
- Acetyl-CoA + 1-Alkyl-sn-glycero-3-phosphate ⇌ CoA + 2-Acetyl-1-alkyl-sn-glycero-3-phosphate in the cytosol_0. Acetyl-CoA:1-alkyl-sn-glycero-3-phosphate 2-O-acetyltransferase (EC 2.3.1.105), encoded by aruG.